Reactions with no subsystem in Phycisphaera mikurensis (part 1 of 2)
Subsystem of Phycisphaera-mikurensis (paromita98/RECONSTRUCTION-OF-GENOME-SCALE-METABOLIC-MODEL), a genome-scale metabolic model of Phycisphaera mikurensis. It holds 265 reactions and 54 genes.

1. ATP phosphohydrolase (polar-amino-acid-importing), EC 3.6.3.21
   H2O [cytosol] + ATP [cytosol] + L-Glutamate [extracellular space] => H+ [cytosol] + ADP [cytosol] + Phosphate [cytosol] + L-Glutamate [cytosol]
   Genes: NC_017080_1_1434499_1433756 or NC_017080_1_1436034_1434589

2. Bacterial Gram-negative biomass reaction
   34.9229 H2O + 0.00394668 TPP + 0.00394668 Riboflavin + 40.1655 ATP + 0.00394668 NAD + 0.00729445 Fe2+ + 0.00729445 fe3 + 0.249808 L-Glutamate + 0.249808 L-Glutamine + 0.00394668 NADP + 0.136423 UTP + 0.00394668 FAD + 0.145888 L-Methionine + 0.00394668 S-Adenosyl-L-methionine + 0.00394668 CoA + 0.487625 L-Alanine + 0.00394668 Pyridoxal phosphate + 0.203372 GTP + 0.228824 L-Aspartate + 0.581552 Glycine + 0.325749 L-Lysine + 0.228824 L-Asparagine + 0.00394668 GSH + 0.00729445 Sulfate + 0.280784 L-Arginine + 0.126318 CTP + 0.204842 L-Serine + 0.0539585 L-Tryptophan + 0.175865 L-Phenylalanine + 0.130899 L-Tyrosine + 0.0869331 L-Cysteine + 0.00394668 Tetrahydrofolate + 0.00394668 10-Formyltetrahydrofolate + 0.00394668 5-Methyltetrahydrofolate + 0.427671 L-Leucine + 0.0246833 dATP + 0.00394668 Putrescine + 0.0899308 L-Histidine + 0.401691 L-Valine + 0.209839 L-Proline + 0.240815 L-Threonine + 0.0254861 dGTP + 0.0246833 TTP + 0.275788 L-Isoleucine + 0.0254861 dCTP + 0.013799 Bactoprenyl diphosphate + 0.00394668 Heme + 0.00729445 Mn2+ + 0.00729445 Zn2+ + 0.00729445 Co2+ + 0.00394668 Spermidine + 0.00394668 ACP + 0.00729445 Ca2+ + 0.00729445 Cu2+ + 0.00729445 K+ + 0.00729445 Cl- + 0.00729445 Mg + 0.00394668 Calomide + 0.00394668 Siroheme + 0.0104044 Phosphatidylglycerol dioctadecanoyl + 0.0104044 Stearoylcardiolipin (B. subtilis) + 0.0104044 Diisoheptadecanoylphosphatidylglycerol + 0.0104044 Isoheptadecanoylcardiolipin (B. subtilis) + 0.0104044 Dianteisoheptadecanoylphosphatidylglycerol + 0.0104044 Anteisoheptadecanoylcardiolipin (B. subtilis) + 0.0104044 phosphatidylethanolamine dioctadecanoyl + 0.0104044 Dianteisoheptadecanoylphosphatidylethanolamine + 0.0104044 Diisoheptadecanoylphosphatidylethanolamine + 0.013799 core oligosaccharide lipid A + 0.013799 Peptidoglycan polymer (n subunits) => 40 H+ + 40 ADP + 39.9927 Phosphate + 0.731928 PPi + 0.00394668 apo-ACP + 0.00394668 Dimethylbenzimidazole + 0.00394668 Cobinamide + 0.013799 Peptidoglycan polymer (n-1 subunits) + Biomass  (cytosol)

3. Nicotinate-nucleotide:dimethylbenzimidazole phospho-D-ribosyltransferase, EC 2.4.2.21
   Nicotinate ribonucleotide + Dimethylbenzimidazole <=> H+ + Niacin + alpha-Ribazole 5'-phosphate  (cytosol)

4. alpha-ribazole 5-phosphate phosphatase, EC 3.1.3.73
   H2O + alpha-Ribazole 5'-phosphate => Phosphate + alpha-Ribazole  (cytosol)

5. Adenosylcobalamin 5'-phosphate synthase, EC 2.7.8.26
   alpha-Ribazole + Adenosylcobinamide-GDP <=> H+ + GMP + Calomide  (cytosol)

6. ATP:cobinamide Cobeta-adenosyltransferase, EC 2.5.1.17
   ATP + Cobinamide <=> Triphosphate + Adenosyl cobinamide  (cytosol)

7. Adenosyl cobinamide kinase, EC 2.7.1.156
   ATP + Adenosyl cobinamide => H+ + ADP + Adenosyl cobinamide phosphate  (cytosol)

8. Adenosyl cobinamide phosphate guanyltransferase, EC 2.7.7.62
   GTP + Adenosyl cobinamide phosphate <=> PPi + Adenosylcobinamide-GDP  (cytosol)

9. CoA:apo-[acyl-carrier-protein] pantetheinephosphotransferase, EC 2.7.8.7
   CoA + apo-ACP <=> H+ + Adenosine 3-5-bisphosphate + ACP  (cytosol)

10. fatty-acyl-ACP synthase (n-C18:0ACP), mitochondrial
   3 H+ + 2 NADPH + Malonyl-acyl-carrierprotein- + Palmitoyl-ACP <=> CO2 + H2O + 2 NADP + ACP + Octadecanoyl-ACP  (cytosol)

11. 1-octadecanoyl-sn-glycerol 3-phosphate O-acyltransferase (n-C18:0), EC 2.3.1.51
   H+ + Octadecanoyl-ACP + 1-octadecanoyl-sn-glycerol 3-phosphate => ACP + 1,2-dioctadecanoyl-sn-glycerol 3-phosphate  (cytosol)

12. CDP-diacylglycerol synthetase (n-C18:0), EC 2.7.7.41
   CTP + 1,2-dioctadecanoyl-sn-glycerol 3-phosphate => H+ + PPi + CDP-1,2-dioctadecanoylglycerol  (cytosol)

13. Phosphatidylglycerol synthase (n-C18:0), EC 2.7.8.5
   Glycerol-3-phosphate + CDP-1,2-dioctadecanoylglycerol => CMP + Phosphatidylglycerophosphate dioctadecanoyl  (cytosol)

14. phosphatidylglycerol phosphate phosphatase (n-C18:0), EC 3.1.3.27
   H2O + Phosphatidylglycerophosphate dioctadecanoyl => H+ + Phosphate + Phosphatidylglycerol dioctadecanoyl  (cytosol)

15. stearoyl-cardiolipin synthase
   2 Phosphatidylglycerol dioctadecanoyl <=> Glycerol + Stearoylcardiolipin (B. subtilis)  (cytosol)

16. glycerol:NAD+ 2-oxidoreductase, EC 1.1.1.6
   NAD + Glycerol <=> H+ + NADH + Glycerone  (cytosol)

17. isoheptadecanoyl-cardiolipin synthase
   2 Diisoheptadecanoylphosphatidylglycerol <=> Glycerol + Isoheptadecanoylcardiolipin (B. subtilis)  (cytosol)

18. anteisoheptadecanoyl-cardiolipin synthase
   2 Dianteisoheptadecanoylphosphatidylglycerol <=> Glycerol + Anteisoheptadecanoylcardiolipin (B. subtilis)  (cytosol)

19. glycerol transport in/out via diffusion reversible
   Glycerol [cytosol] <=> Glycerol [extracellular space]

20. Phosphatidylserine syntase (n-C18:0), EC 2.7.8.8
   L-Serine + CDP-1,2-dioctadecanoylglycerol => 2 H+ + CMP + phosphatidylserine dioctadecanoyl  (cytosol)

21. Phosphatidylserine decarboxylase (n-C18:0), EC 4.1.1.65
   2 H+ + phosphatidylserine dioctadecanoyl => CO2 + phosphatidylethanolamine dioctadecanoyl  (cytosol)

22. glycerol-3-phosphate acyltransferase (C18:0), EC 2.3.1.15
   Glycerol-3-phosphate + Octadecanoyl-ACP => ACP + 1-octadecanoyl-sn-glycerol 3-phosphate  (cytosol)

23. Peptidoglycan subunit synthesis
   Undecaprenyl-diphospho-N-acetylmuramoyl--N-acetylglucosamine-L-ala-D-glu-meso-2-6-diaminopimeloyl-D-ala-D-ala + Peptidoglycan polymer (n-1 subunits) <=> Bactoprenyl diphosphate + Peptidoglycan polymer (n subunits)  (cytosol)

24. L-Glutamate:L-cysteine gamma-ligase (ADP-forming), EC 6.3.2.2
   ATP + L-Glutamate + L-Cysteine => H+ + ADP + Phosphate + gamma-Glutamylcysteine  (cytosol)

25. gamma-L-Glutamyl-L-cysteine:glycine ligase (ADP-forming), EC 6.3.2.3
   ATP + Glycine + gamma-Glutamylcysteine => H+ + ADP + Phosphate + GSH  (cytosol)

26. GLUt2
   L-Glutamate [extracellular space] + H+ [extracellular space] <=> H+ [cytosol] + L-Glutamate [cytosol]

27. 4-Aminobutanoate:2-oxoglutarate aminotransferase, EC 2.6.1.19
   2-Oxoglutarate + GABA <=> L-Glutamate + 4-Oxobutanoate  (cytosol)

28. 4-Hydroxybutanoate:NAD+ oxidoreductase, EC 1.2.1.16
   H+ + NADH + 4-Oxobutanoate <=> NAD + 4-Hydroxybutanoate  (cytosol)

29. 4-hydroxybutyrate:CoA ligase (AMP-forming), EC 6.2.1.40
   ATP + CoA + 4-Hydroxybutanoate => H+ + AMP + PPi + 4-Hydroxybutyryl-CoA  (cytosol)

30. D-Glucose-ABC transport, EC 7.5.2.-
   H2O [cytosol] + ATP [cytosol] + D-Glucose [extracellular space] => H+ [cytosol] + ADP [cytosol] + Phosphate [cytosol] + D-Glucose [cytosol]
   Genes: NC_017080_1_950465_949386

31. ATP phosphohydrolase (polar-amino-acid-importing), EC 3.6.3.21
   H2O [cytosol] + ATP [cytosol] + L-Lysine [extracellular space] => H+ [cytosol] + ADP [cytosol] + Phosphate [cytosol] + L-Lysine [cytosol]
   Genes: NC_017080_1_1434499_1433756 or NC_017080_1_1436034_1434589

32. ATP phosphohydrolase (polar-amino-acid-importing), EC 3.6.3.21
   H2O [cytosol] + ATP [cytosol] + L-Aspartate [extracellular space] => H+ [cytosol] + ADP [cytosol] + Phosphate [cytosol] + L-Aspartate [cytosol]
   Genes: NC_017080_1_1434499_1433756 or NC_017080_1_1436034_1434589

33. Aspartate-H+ symport
   L-Aspartate [extracellular space] + H+ [extracellular space] <=> H+ [cytosol] + L-Aspartate [cytosol]

34. ATP phosphohydrolase (polar-amino-acid-importing), EC 3.6.3.21, 3.A.1.3.-
   H2O [cytosol] + ATP [cytosol] + L-Arginine [extracellular space] => H+ [cytosol] + ADP [cytosol] + Phosphate [cytosol] + L-Arginine [cytosol]
   Genes: NC_017080_1_1434499_1433756 or NC_017080_1_1436034_1434589

35. Arginine symporter
   L-Arginine [extracellular space] + H+ [extracellular space] <=> H+ [cytosol] + L-Arginine [cytosol]

36. ATP phosphohydrolase (polar-amino-acid-importing), EC 3.6.3.21, 7.4.2.1
   H2O [cytosol] + ATP [cytosol] + L-Glutamine [extracellular space] => H+ [cytosol] + ADP [cytosol] + Phosphate [cytosol] + L-Glutamine [cytosol]
   Genes: NC_017080_1_1434484_1433750 or NC_017080_1_1436034_1434589

37. ornithine transport via ABC system, EC 3.6.3.21
   H2O [cytosol] + ATP [cytosol] + Ornithine [extracellular space] => H+ [cytosol] + ADP [cytosol] + Phosphate [cytosol] + Ornithine [cytosol]
   Genes: NC_017080_1_1434499_1433756 or NC_017080_1_1436034_1434589

38. Arginine permease
   Ornithine [extracellular space] + H+ [extracellular space] <=> H+ [cytosol] + Ornithine [cytosol]

39. Urea-ABC transport
   H2O [cytosol] + ATP [cytosol] + Urea [extracellular space] => H+ [cytosol] + ADP [cytosol] + Phosphate [cytosol] + Urea [cytosol]
   Genes: NC_017080_1_1440143_1441348 or NC_017080_1_3308529_3307357

40. Urea transport via facilitate diffusion
   Urea [extracellular space] <=> Urea [cytosol]

41. choline transport via ABC system
   H2O [cytosol] + ATP [cytosol] + Choline [extracellular space] => H+ [cytosol] + ADP [cytosol] + Phosphate [cytosol] + Choline [cytosol]
   Genes: NC_017080_1_950462_949386

42. D-galactose transport via ABC system
   H2O [cytosol] + ATP [cytosol] + Galactose [extracellular space] => H+ [cytosol] + ADP [cytosol] + Phosphate [cytosol] + Galactose [cytosol]
   Genes: NC_017080_1_950465_949386

43. D-galactose transport in via proton symport
   Galactose [extracellular space] + H+ [extracellular space] <=> H+ [cytosol] + Galactose [cytosol]

44. putrescine transport via ABC system, EC 3.6.3.31
   H2O [cytosol] + ATP [cytosol] + Putrescine [extracellular space] => H+ [cytosol] + ADP [cytosol] + Phosphate [cytosol] + Putrescine [cytosol]
   Genes: NC_017080_1_2719260_2718280

45. carboxyspermidine:NADP+ oxidoreductase, EC 1.5.1.-, 1.5.1.43
   H+ + NADPH + Putrescine + L-Aspartate4-semialdehyde <=> H2O + NADP + (2S)-2-amino-5-[(3-aminopropyl)amino]pentanoate  (cytosol)

46. carboxyspermidine carboxy-lyase (spermidine-forming), EC 4.1.1.-, 4.1.1.96
   H+ + (2S)-2-amino-5-[(3-aminopropyl)amino]pentanoate => CO2 + Spermidine  (cytosol)

47. ATP phosphohydrolase (polar-amino-acid-importing), EC 3.6.3.21
   H2O [cytosol] + ATP [cytosol] + L-Histidine [extracellular space] => H+ [cytosol] + ADP [cytosol] + Phosphate [cytosol] + L-Histidine [cytosol]
   Genes: NC_017080_1_1434499_1433756 or NC_017080_1_1436034_1434589

48. S-adenosyl-L-methionine:L-histidine Nalpha-methyltransferase, EC 2.1.1.44
   3 S-Adenosyl-L-methionine + L-Histidine <=> 3 H+ + 3 S-Adenosyl-homocysteine + Hercynine  (cytosol)

49. S-Adenosyl-L-homocysteine hydrolase, EC 3.3.1.1
   H2O + S-Adenosyl-homocysteine <=> Adenosine + Homocysteine  (cytosol)

50. ADNt2r
   H+ [extracellular space] + Adenosine [extracellular space] <=> H+ [cytosol] + Adenosine [cytosol]
   Genes: NC_017080_1_255828_257636

51. transport of adenosine [extraorganism-cytosol](secondary symport)
   H+ [extracellular space] + Adenosine [periplasm] <=> H+ [cytosol] + Adenosine [cytosol]
   Genes: NC_017080_1_255828_257636

52. S-Adenosyl-L-methionine:uroporphyrin-III C-methyltransferase, EC 2.1.1.107
   2 S-Adenosyl-L-methionine + UroporphyrinogenIII <=> H+ + 2 S-Adenosyl-homocysteine + Precorrin 2  (cytosol)

53. S-adenosyl-L-methionine:uroporphyrinogen-III C-methyltransferase, EC 2.1.1.107
   S-Adenosyl-L-methionine + UroporphyrinogenIII <=> H+ + S-Adenosyl-homocysteine + Precorrin 1  (cytosol)

54. sirohydrochlorin dehydrogenase
   NADP + Precorrin 2 <=> 2 H+ + NADPH + Sirohydrochlorin  (cytosol)

55. sirohydrochlorin ferrochelatase
   Fe2+ + Sirohydrochlorin <=> 2 H+ + Siroheme  (cytosol)

56. nonpolar-amino-acid-transporting ATPase, EC 3.6.3.22
   H2O [cytosol] + ATP [cytosol] + L-Proline [extracellular space] => H+ [cytosol] + ADP [cytosol] + Phosphate [cytosol] + L-Proline [cytosol]
   Genes: NC_017080_1_1434499_1433756

57. D-xylose transport via ABC system
   H2O [cytosol] + ATP [cytosol] + Xylose [extracellular space] => H+ [cytosol] + ADP [cytosol] + Phosphate [cytosol] + Xylose [cytosol]
   Genes: NC_017080_1_950465_949386

58. D-xylose:NAD+ 1-oxidoreductase, EC 1.1.1.175
   NAD + Xylose <=> H+ + NADH + D-Xylonolactone  (cytosol)

59. nonpolar-amino-acid-transporting ATPase, EC 3.6.3.22
   H2O [cytosol] + ATP [cytosol] + L-Valine [extracellular space] => H+ [cytosol] + ADP [cytosol] + Phosphate [cytosol] + L-Valine [cytosol]
   Genes: NC_017080_1_1434499_1433756

60. ATP phosphohydrolase (polar-amino-acid-importing), EC 3.6.3.21
   H2O [cytosol] + ATP [cytosol] + L-Threonine [extracellular space] => H+ [cytosol] + ADP [cytosol] + Phosphate [cytosol] + L-Threonine [cytosol]
   Genes: NC_017080_1_1434499_1433756

61. THRt2
   L-Threonine [extracellular space] + H+ [extracellular space] <=> H+ [cytosol] + L-Threonine [cytosol]

62. nitrate-transporting ATPase, EC 3.6.3.26, 7.3.2.e
   H2O [cytosol] + ATP [cytosol] + Nitrate [extracellular space] => H+ [cytosol] + ADP [cytosol] + Phosphate [cytosol] + Nitrate [cytosol]
   Genes: NC_017080_1_2404385_2402235 or NC_017080_1_2406527_2405757

63. L-arabinose transport via ABC system
   H2O [cytosol] + ATP [cytosol] + L-Arabinose [extracellular space] => H+ [cytosol] + ADP [cytosol] + Phosphate [cytosol] + L-Arabinose [cytosol]
   Genes: NC_017080_1_950465_949386

64. spermidine transport via ABC system, EC 3.6.3.31
   H2O [cytosol] + ATP [cytosol] + Spermidine [extracellular space] => H+ [cytosol] + ADP [cytosol] + Phosphate [cytosol] + Spermidine [cytosol]
   Genes: NC_017080_1_2719260_2718280 or NC_017080_1_950462_949347

65. Xanthine ion-coupled transport, EC 2.A.40.-.-
   H+ [extracellular space] + XAN [extracellular space] <=> H+ [cytosol] + XAN [cytosol]

66. transport of xanthine [extraorganism-cytosol](secondary symport)
   H+ [extracellular space] + XAN [periplasm] <=> H+ [cytosol] + XAN [cytosol]

67. Guanosine ion-coupled transport
   H+ [extracellular space] + Guanosine [extracellular space] <=> H+ [cytosol] + Guanosine [cytosol]
   Genes: NC_017080_1_255828_257636

68. transport of guanosine [extraorganism-cytosol](secondary symport)
   H+ [extracellular space] + Guanosine [periplasm] <=> H+ [cytosol] + Guanosine [cytosol]
   Genes: NC_017080_1_255828_257636

69. INSt2r
   H+ [extracellular space] + Inosine [extracellular space] <=> H+ [cytosol] + Inosine [cytosol]
   Genes: NC_017080_1_255828_257636

70. transport of inosine [extraorganism-cytosol](secondary symport)
   H+ [extracellular space] + Inosine [periplasm] <=> H+ [cytosol] + Inosine [cytosol]
   Genes: NC_017080_1_255828_257636

71. Ammonia transport via diffusion
   NH3 [extracellular space] <=> NH3 [cytosol]
   Genes: NC_017080_1_906799_908136

72. acetate reversible transport via proton symport, EC 2.A.1.13.-
   H+ [extracellular space] + Acetate [extracellular space] <=> H+ [cytosol] + Acetate [cytosol]
   Genes: NC_017080_1_1752447_1755740

73. Na+/Acetate symport (periplasm)
   Acetate [extracellular space] + Na+ [extracellular space] <=> Acetate [cytosol] + Na+ [cytosol]
   Genes: NC_017080_1_1752447_1755740

74. arsenite transporter via uniport
   Arsenite [cytosol] <=> Arsenite [extracellular space]
   Genes: NC_017080_1_2546206_2544491

75. iron (II) transport via ABC system
   H2O [cytosol] + ATP [cytosol] + Fe2+ [extracellular space] => H+ [cytosol] + ADP [cytosol] + Phosphate [cytosol] + Fe2+ [cytosol]
   Genes: NC_017080_1_2487433_2489319 or NC_017080_1_2702036_2700453 or NC_017080_1_2944584_2942971 or NC_017080_1_3666541_3667359 or NC_017081_1_39922_42234

76. protoheme ferro-lyase (protoporphyrin-forming), EC 4.99.1.1
   Fe2+ + Protoporphyrin <=> 2 H+ + Heme  (cytosol)

77. heme-transporting ATPase, EC 3.6.3.41
   H2O [cytosol] + ATP [cytosol] + Heme [cytosol] => H+ [cytosol] + ADP [cytosol] + Phosphate [cytosol] + Heme [extracellular space]
   Genes: NC_017080_1_1592874_1591417

78. Heme transport via ABC system
   H2O [cytosol] + ATP [cytosol] + Heme [extracellular space] => H+ [cytosol] + ADP [cytosol] + Phosphate [cytosol] + Heme [cytosol]
   Genes: NC_017080_1_1592874_1591417

79. Transport of Fe2+
   H+ [extracellular space] + Fe2+ [extracellular space] <=> H+ [cytosol] + Fe2+ [cytosol]

80. D-fructose transport via PEP:Pyr PTS
   Phosphoenolpyruvate [cytosol] + D-Fructose [extracellular space] => Pyruvate [cytosol] + D-fructose-1-phosphate [cytosol]
   Genes: NC_017080_1_2920575_2922092

81. L-Serine:pyruvate aminotransferase, EC 2.6.1.51
   Pyruvate + L-Serine <=> L-Alanine + Hydroxypyruvate  (cytosol)

82. Pyridoxamine:pyruvate aminotransferase, EC 2.6.1.30
   Pyruvate + PM <=> L-Alanine + Pyridoxal  (cytosol)

83. D-Glycerate:NAD+ 2-oxidoreductase, EC 1.1.1.26
   NAD + Glycerate <=> H+ + NADH + Hydroxypyruvate  (cytosol)

84. pyruvate reversible transport via proton symport
   H+ [extracellular space] + Pyruvate [extracellular space] <=> Pyruvate [cytosol] + H+ [cytosol]

85. D-glucose transport in via proton symport
   D-Glucose [extracellular space] + H+ [extracellular space] => H+ [cytosol] + D-Glucose [cytosol]
   Genes: NC_017080_1_3576934_3578304

86. Myo-inositol transporter 1
   H+ [extracellular space] + L-Inositol [extracellular space] <=> H+ [cytosol] + L-Inositol [cytosol]
   Genes: NC_017080_1_950462_949383

87. Na+/myo-inositol symporter (periplasm)
   L-Inositol [extracellular space] + Na+ [extracellular space] <=> L-Inositol [cytosol] + Na+ [cytosol]
   Genes: NC_017080_1_950462_949383

88. potassium irreversible transport via proton symporter, EC 2.A.37.-.-
   H+ [cytosol] + K+ [extracellular space] <=> H+ [extracellular space] + K+ [cytosol]
   Genes: NC_017080_1_1551897_1553453 or NC_017080_1_1720223_1721446 or NC_017080_1_3503247_3504587

89. Na(+)-transporting ATPase, EC 3.6.3.7, 7.2.2.1, 7.2.2.3
   H2O [cytosol] + ATP [cytosol] + Na+ [cytosol] => H+ [cytosol] + ADP [cytosol] + Phosphate [cytosol] + Na+ [extracellular space]
   Genes: NC_017080_1_1843150_1844703 or NC_017080_1_216319_217866 or NC_017080_1_3613590_3612214

90. L-rhamnose transport via proton symport
   H+ [extracellular space] + L-Rhamnose [extracellular space] <=> H+ [cytosol] + L-Rhamnose [cytosol]
   Genes: NC_017080_1_2799853_2799041

91. sulfate transport in via proton symport, EC 2.A.53.-.-
   2 H+ [extracellular space] + Sulfate [extracellular space] <=> 2 H+ [cytosol] + Sulfate [cytosol]
   Genes: NC_017080_1_1749514_1746470 or NC_017080_1_1752447_1755740 or NC_017080_1_2546206_2544491

92. sulfate transport via sodium symport
   2 Na+ [extracellular space] + Sulfate [extracellular space] <=> Sulfate [cytosol] + 2 Na+ [cytosol]
   Genes: NC_017080_1_1749514_1746470 or NC_017080_1_1752447_1755740 or NC_017080_1_2546206_2544491

93. Xanthosine transport via proton symport
   H+ [extracellular space] + Xanthosine [extracellular space] <=> H+ [cytosol] + Xanthosine [cytosol]
   Genes: NC_017080_1_255828_257636

94. L-fucose transport via proton symport
   H+ [extracellular space] + L-Fucose [extracellular space] <=> H+ [cytosol] + L-Fucose [cytosol]
   Genes: NC_017080_1_950462_949386

95. L-alanine transport via ABC system (periplasm), EC 3.6.3.22
   H2O [cytosol] + ATP [cytosol] + L-Alanine [extracellular space] => H+ [cytosol] + ADP [cytosol] + Phosphate [cytosol] + L-Alanine [cytosol]
   Genes: NC_017080_1_1434499_1433756 or NC_017080_1_3282308_3283306

96. L-asparagine transport via ABC system (periplasm), EC 3.6.3.21
   H2O [cytosol] + ATP [cytosol] + L-Asparagine [extracellular space] => H+ [cytosol] + ADP [cytosol] + Phosphate [cytosol] + L-Asparagine [cytosol]
   Genes: NC_017080_1_1434484_1433750 or NC_017080_1_1436034_1434589

97. Chloride/proton antiport
   H+ [cytosol] + 2 Cl- [extracellular space] <=> H+ [extracellular space] + 2 Cl- [cytosol]
   Genes: NC_017080_1_1749520_1746392 or NC_017080_1_1752447_1755740

98. Cyanate transport via proton symport (periplasm)
   H+ [extracellular space] + Cyanate [extracellular space] <=> H+ [cytosol] + Cyanate [cytosol]
   Genes: NC_017080_1_2407534_2406851

99. deoxyguanosine transport in via proton symport (periplasm)
   H+ [extracellular space] + Deoxyguanosine [extracellular space] <=> H+ [cytosol] + Deoxyguanosine [cytosol]
   Genes: NC_017080_1_255828_257636

100. Fructose transport via PEP:Pyr PTS (f6p generating) (periplasm)
   Phosphoenolpyruvate [cytosol] + D-Fructose [extracellular space] => Pyruvate [cytosol] + D-fructose-6-phosphate [cytosol]
   Genes: NC_017080_1_2920575_2922092

101. Mercury (Hg+2) ABC transporter (periplasm)
   H2O [cytosol] + ATP [cytosol] + Hg2+ [cytosol] => H+ [cytosol] + ADP [cytosol] + Phosphate [cytosol] + Hg2+ [extracellular space]
   Genes: NC_017081_1_50571_52301

102. maltotetraose transport via ABC system (periplasm), EC 3.6.3.18, 7.5.2.1
   H2O [cytosol] + ATP [cytosol] + Maltotetraose [extracellular space] => H+ [cytosol] + ADP [cytosol] + Phosphate [cytosol] + Maltotetraose [cytosol]
   Genes: NC_017080_1_950462_949386

103. magnesium (Mg+2) transport in/out via proton antiport (periplasm)
   2 H+ [cytosol] + Mg [extracellular space] <=> 2 H+ [extracellular space] + Mg [cytosol]
   Genes: NC_017080_1_3000947_3002341

104. Thiamine transporter
   H+ [extracellular space] + Thiamin [extracellular space] <=> H+ [cytosol] + Thiamin [cytosol]
   Genes: NC_017080_1_1752447_1755740

105. maltose transport in via proton symport
   Maltose [extracellular space] + H+ [extracellular space] <=> H+ [cytosol] + Maltose [cytosol]
   Genes: NC_017080_1_950462_949386

106. Succinate transport via ABC system
   H2O [cytosol] + ATP [cytosol] + Succinate [extracellular space] => H+ [cytosol] + ADP [cytosol] + Phosphate [cytosol] + Succinate [cytosol]
   Genes: NC_017080_1_2487433_2489319 or NC_017080_1_2702126_2700540

107. isocitrate glyoxylate-lyase (succinate-forming), EC 4.1.3.1
   D-threo-Isocitric acid <=> Glyoxalate + Succinate  (cytosol)

108. Transport of succinate, extracellular, EC 2.A.56.-.-
   2 H+ [extracellular space] + Succinate [extracellular space] <=> 2 H+ [cytosol] + Succinate [cytosol]

109. Glycolate:NADP+ oxidoreductase, EC 1.1.1.26
   NADP + Glycolate <=> H+ + Glyoxalate + NADPH  (cytosol)

110. Lead (Pb+2) ABC transporter
   H2O [cytosol] + ATP [cytosol] + Pb [cytosol] => H+ [cytosol] + ADP [cytosol] + Phosphate [cytosol] + Pb [extracellular space]
   Genes: NC_017081_1_39922_42234 or NC_017081_1_50571_52301

111. potassium sodium antiporter
   K+ [cytosol] + Na+ [extracellular space] <=> K+ [extracellular space] + Na+ [cytosol]
   Genes: NC_017080_1_1551897_1553453 or NC_017080_1_1720223_1721446 or NC_017080_1_3503247_3504587

112. L-arabinose transport via ABC system
   H2O [cytosol] + ATP [cytosol] + D-Arabinose [extracellular space] => H+ [cytosol] + ADP [cytosol] + Phosphate [cytosol] + D-Arabinose [cytosol]
   Genes: NC_017080_1_950465_949386

113. CoA transporter
   CoA [extracellular space] <=> CoA [cytosol]
   Genes: NC_017080_1_557030_558451

114. ATP phosphohydrolase (polar-amino-acid-importing), EC 3.6.3.21
   H2O [cytosol] + ATP [cytosol] + L-Serine [extracellular space] => H+ [cytosol] + ADP [cytosol] + Phosphate [cytosol] + L-Serine [cytosol]
   Genes: NC_017080_1_1434499_1433756

115. L-serine hydro-lyase (adding hydrogen sulfide, L-cysteine-forming), EC 4.2.1.22, 4.2.1.21
   H+ + L-Serine + H2S <=> H2O + L-Cysteine  (cytosol)

116. L-cysteine export via ABC system (cytoplasm to periplasm)
   H2O [cytosol] + ATP [cytosol] + L-Cysteine [cytosol] => H+ [cytosol] + ADP [cytosol] + Phosphate [cytosol] + L-Cysteine [extracellular space]
   Genes: NC_017080_1_1434487_1433753 or NC_017080_1_7608_6937

117. ATP phosphohydrolase (polar-amino-acid-importing), EC 3.6.3.21
   H2O [cytosol] + ATP [cytosol] + L-Cysteine [extracellular space] => H+ [cytosol] + ADP [cytosol] + Phosphate [cytosol] + L-Cysteine [cytosol]
   Genes: NC_017080_1_1434487_1433753 or NC_017080_1_7608_6937

118. L-cysteine reversible transport via proton symport
   H+ [extracellular space] + L-Cysteine [extracellular space] <=> H+ [cytosol] + L-Cysteine [cytosol]
   Genes: NC_017080_1_1752447_1755740

119. phosphopantothenate-cysteine ligase
   CTP + L-Cysteine + 4-phosphopantothenate => H+ + Phosphate + CDP + (R)-4'-Phosphopantothenoyl-L-cysteine  (cytosol)

120. N-[(R)-4'-Phosphopantothenoyl]-L-cysteine carboxy-lyase, EC 4.1.1.36
   H+ + (R)-4'-Phosphopantothenoyl-L-cysteine => CO2 + Phosphopantetheine  (cytosol)

121. ATP:pantetheine-4'-phosphate adenylyltransferase, EC 2.7.7.3
   ATP + Phosphopantetheine <=> PPi + Dephospho-CoA  (cytosol)